# DNA replication - Prosthecochloris sp. HL-130-GSB
KEGG pathway prs03030
Organism: Prosthecochloris sp. HL-130-GSB (Prokaryotes > Bacteria > Chlorobiota > Prosthecochloris)
Derived from the reference map by orthology, which does not show that the pathway is active here.
Class: Genetic Information Processing > Replication and repair

Genes:
  B9H02_05250: DNA polymerase III subunit epsilon [K02342; EC 2.7.7.7]
  B9H02_06200: DNA polymerase III subunit epsilon [K02342; EC 2.7.7.7]
  B9H02_06570: DNA polymerase III subunit alpha [K02337; EC 2.7.7.7]
  B9H02_04345: DNA polymerase III subunit gamma/tau [K02343; EC 2.7.7.7]
  B9H02_02535: DNA polymerase III subunit delta' [K02341; EC 2.7.7.7]
  B9H02_09845: DNA polymerase III subunit delta [K02340; EC 2.7.7.7]
  B9H02_00010: DNA polymerase III subunit beta [K02338; EC 2.7.7.7]
  B9H02_01550: replicative DNA helicase [K02314; EC 5.6.2.3]
  B9H02_02735: DNA primase [K02316; EC 2.7.7.101]
  B9H02_00710: single-stranded DNA-binding protein [K03111]
  B9H02_09840: single-stranded DNA-binding protein [K03111]
  B9H02_02505: ribonuclease HI [K03469; EC 3.1.26.4]
  B9H02_00085: ribonuclease HII [K03470; EC 3.1.26.4]
